Path2Models BMID000000141012: Isoquinoline alkaloid biosynthesis
Organism: Aeromonas hydrophila subsp. hydrophila (strain ATCC 7966 / NCIB 9240)
2 reactions and 3 genes.
The model assigns no subsystems; reactions are grouped by the KEGG pathway of their KEGG reaction, so a group may be only a fragment of its pathway. Arrows are two-way because the pipeline did not curate directions.

- 2-oxoglutarate + L-tyrosine zwitterion ⇌ 3-(4-hydroxyphenyl)pyruvate + L-glutamate in the intracellular. L-tyrosine:2-oxoglutarate aminotransferase (EC 2.6.1.1, 2.6.1.5, 2.6.1.57, 2.6.1.9), encoded by AHA_RS14070 [AHA_2783] or hisC [AHA_2194] or AHA_RS03140 [AHA_0624].
- H(+) + H2O + dioxygen + L-tyrosine zwitterion ⇌ H(+) + NH4(+) + 3-(4-hydroxyphenyl)pyruvate + hydrogen peroxide in the intracellular. L-Tyrosine:oxygen oxidoreductase (deaminating) (EC 1.4.3.2), encoded by AHA_RS03140 [AHA_0624] or hisC [AHA_2194] or AHA_RS14070 [AHA_2783].